SRR9220573.asm1 (Gibbons-Lab/2021_microbiome_course_data): Murein Biosynthesis
Organism: an organism or community that the file does not name
15 reactions and 19 genes.
The model file names no subsystems; reactions are grouped by the subsystem or pathway that their identifiers have in BiGG, VMH, KEGG or MetaCyc, so a group may be only a fragment of its pathway.

1. Murein polymerizing transglycosylase
   2 Undecaprenyl-diphospho-N-acetylmuramoyl-(N-acetylglucosamine)-L-ala-D-glu-meso-2,6-diaminopimeloyl-D-ala-D-ala [cytosol] -> 2 H+ [cytosol] + Two linked disacharide pentapeptide murein units (uncrosslinked, middle of chain) [periplasm] + 2 Undecaprenyl diphosphate [cytosol]
   Genes: k141_12_65 or k141_32_116 or k141_32_51 or k141_39_44 or (k141_12_65 and k141_36_173) or (k141_32_51 and k141_36_173) or (k141_36_173 and k141_39_44) or (k141_12_65 and k141_32_111 and k141_36_173) or (k141_32_111 and k141_32_467 and k141_36_173) or (k141_32_111 and k141_32_51 and k141_36_173) or (k141_32_111 and k141_36_173 and k141_39_44)
   MetaNetX MNXR143249

2. Murein crosslinking transpeptidase 1A:(A2pm->D-ala) (periplasm)
   Two linked disacharide pentapeptide murein units (uncrosslinked, middle of chain) -> D-Alanine + Two disacharide linked murein units, pentapeptide crosslinked tetrapeptide (A2pm->D-ala) (middle of chain)  (periplasm)
   Genes: k141_21_41 or k141_32_116 or k141_32_51 or k141_39_44 or (k141_21_41 and k141_32_116 and k141_32_51) or (k141_21_41 and k141_32_116 and k141_39_44)
   MetaNetX MNXR101426

3. Murein D,D-carboxypeptidase (murein5px4p) (periplasm), EC 3.4.16.4
   H2O + Two disacharide linked murein units, pentapeptide crosslinked tetrapeptide (A2pm->D-ala) (middle of chain) -> D-Alanine + Two disacharide linked murein units, tetrapeptide corsslinked tetrapeptide (A2pm->D-ala) (middle of chain)  (periplasm)
   Genes: k141_10_58 or k141_10_97 or k141_12_526 or k141_21_299 or k141_21_44 or k141_32_441
   MetaNetX MNXR143206

4. Murein L,D-carboxypeptidase (murein5px4p) (periplasm), EC 3.4.17.13
   H2O + Two disacharide linked murein units, pentapeptide crosslinked tetrapeptide (A2pm->D-ala) (middle of chain) -> D-Alanyl-D-alanine + Two disacharide linked murein units, tripeptide crosslinked tetrapeptide (A2pm->D-ala) (middle of chain)  (periplasm)
   Genes: k141_10_79 or k141_12_573 or k141_36_219 or k141_36_28 or k141_9_105
   MetaNetX MNXR143237

5. Murein crosslinking transpeptidase 1B:(A2pm->A2pm) (periplasm)
   Two linked disacharide pentapeptide murein units (uncrosslinked, middle of chain) -> D-Alanyl-D-alanine + Two disacharide linked murein units, pentapeptide corsslinked tripeptide (A2pm->A2pm) (middle of chain)  (periplasm)
   Genes: k141_21_41 or k141_32_51 or k141_36_28 or k141_39_44 or k141_9_105
   MetaNetX MNXR143204

6. Murein L,D-carboxypeptidase (murein5px3p) (periplasm), EC 3.4.17.13
   H2O + Two disacharide linked murein units, pentapeptide corsslinked tripeptide (A2pm->A2pm) (middle of chain) -> D-Alanyl-D-alanine + Two disacharide linked murein units, tripeptide crosslinked tripeptide (A2pm->A2pm) (middle of chain)  (periplasm)
   Genes: k141_10_79 or k141_12_573 or k141_36_219 or k141_36_28 or k141_9_105
   MetaNetX MNXR143241

7. Murein D,D-carboxypeptidase (murein5p5p) (periplasm), EC 3.4.16.4
   H2O + Two linked disacharide pentapeptide murein units (uncrosslinked, middle of chain) -> D-Alanine + Two linked disacharide pentapeptide and tetrapeptide murein units (uncrosslinked, middle of chain)  (periplasm)
   Genes: k141_10_58 or k141_10_97 or k141_12_526 or k141_21_299 or k141_21_44 or k141_32_441
   MetaNetX MNXR101431

8. Murein D,D-carboxypeptidase (murein5p4p) (periplasm), EC 3.4.16.4
   H2O + Two linked disacharide pentapeptide and tetrapeptide murein units (uncrosslinked, middle of chain) -> D-Alanine + Two linked disacharide tetrapeptide murein units (uncrosslinked, middle of chain)  (periplasm)
   Genes: k141_10_58 or k141_10_97 or k141_12_526 or k141_21_299 or k141_21_44 or k141_32_441
   MetaNetX MNXR143208

9. Murein L,D-carboxypeptidase (murein4p4p) (periplasm), EC 3.4.17.13
   H2O + Two linked disacharide tetrapeptide murein units (uncrosslinked, middle of chain) -> D-Alanine + Two linked disacharide tetrapeptide and tripeptide murein units (uncrosslinked, middle of chain)  (periplasm)
   Genes: k141_10_79 or k141_12_573 or k141_36_219 or k141_36_28 or k141_9_105
   MetaNetX MNXR143238

10. Murein L,D-carboxypeptidase (murein4p3p) (periplasm), EC 3.4.17.13
   H2O + Two linked disacharide tetrapeptide and tripeptide murein units (uncrosslinked, middle of chain) -> D-Alanine + Two linked disacharide tripeptide murein units (uncrosslinked, middle of chain)  (periplasm)
   Genes: k141_10_79 or k141_12_573 or k141_36_219 or k141_36_28 or k141_9_105
   MetaNetX MNXR143240

11. Murein L,D-carboxypeptidase (murein5p5p) (periplasm), EC 3.4.17.13
   H2O + Two linked disacharide pentapeptide murein units (uncrosslinked, middle of chain) -> D-Alanyl-D-alanine + Two linked disacharide pentapeptide and tripeptide murein units (uncrosslinked, middle of chain)  (periplasm)
   Genes: k141_10_79 or k141_12_573 or k141_36_219 or k141_36_28 or k141_9_105
   MetaNetX MNXR143239

12. Murein D,D-carboxypeptidase (murein5p3p) (periplasm), EC 3.4.16.4
   H2O + Two linked disacharide pentapeptide and tripeptide murein units (uncrosslinked, middle of chain) -> D-Alanine + Two linked disacharide tetrapeptide and tripeptide murein units (uncrosslinked, middle of chain)  (periplasm)
   Genes: k141_10_58 or k141_10_97 or k141_12_526 or k141_21_299 or k141_21_44 or k141_32_441
   MetaNetX MNXR143209

13. Murein polymerizing transglycosylase 2 (three linked units)
   Two linked disacharide pentapeptide murein units (uncrosslinked, middle of chain) [periplasm] + Undecaprenyl-diphospho-N-acetylmuramoyl-(N-acetylglucosamine)-L-ala-D-glu-meso-2,6-diaminopimeloyl-D-ala-D-ala [cytosol] -> H+ [cytosol] + Three linked disacharide pentapeptide murein units (uncrosslinked, middle of chain) [periplasm] + Undecaprenyl diphosphate [cytosol]
   Genes: k141_12_65 or k141_32_51 or k141_39_44 or (k141_12_65 and k141_36_173) or (k141_32_51 and k141_36_173) or (k141_36_173 and k141_39_44) or (k141_12_65 and k141_32_111 and k141_36_173) or (k141_32_111 and k141_32_467 and k141_36_173) or (k141_32_111 and k141_32_51 and k141_36_173) or (k141_32_111 and k141_36_173 and k141_39_44)
   MetaNetX MNXR143250

14. Murein crosslinking transpeptidase 1A:(A2pm->D-ala) (periplasm)
   Three linked disacharide pentapeptide murein units (uncrosslinked, middle of chain) -> 2 D-Alanine + Three disacharide linked murein units (pentapeptide crosslinked tetrapeptide (A2pm->D-ala) tetrapeptide corsslinked tetrapeptide (A2pm->D-ala)) (middle of chain)  (periplasm)
   Genes: k141_21_41 or k141_32_116 or k141_32_51 or k141_39_44 or (k141_21_41 and k141_32_116 and k141_32_51) or (k141_21_41 and k141_32_116 and k141_39_44)
   MetaNetX MNXR143205

15. Murein D,D-carboxypeptidase (murein5px4px4p) (periplasm), EC 3.4.16.4
   H2O + Three disacharide linked murein units (pentapeptide crosslinked tetrapeptide (A2pm->D-ala) tetrapeptide corsslinked tetrapeptide (A2pm->D-ala)) (middle of chain) -> D-Alanine + Three disacharide linked murein units (tetrapeptide crosslinked tetrapeptide (A2pm->D-ala) & tetrapeptide corsslinked tetrapeptide (A2pm->D-ala)) (middle of chain)  (periplasm)
   Genes: k141_10_58 or k141_10_97 or k141_12_526 or k141_21_299 or k141_21_44 or k141_32_441
   MetaNetX MNXR143207

Genes: k141_21_41, k141_32_116, k141_32_51, k141_39_44, k141_36_28, k141_9_105, k141_10_58, k141_10_97, k141_12_526, k141_21_299, k141_21_44, k141_32_441, k141_10_79, k141_12_573, k141_36_219, k141_12_65, k141_36_173, k141_32_111, k141_32_467